Sterol Biosynthesis in Saccharomyces cerevisiae S288C
Subsystem of Results_151006_Anaerobic_0.25_iMM904_NADcorrected_1127_FTHFLm_g_m_n_c (tlawrence3/Tasmanian-Devil), a genome-scale metabolic model of Saccharomyces cerevisiae S288C. It holds 4 reactions and 5 genes.
The model file names no subsystems; reactions are grouped by the subsystem or pathway that their identifiers have in BiGG, VMH, KEGG or MetaCyc, so a group may be only a fragment of its pathway.

1. Hydroxymethylglutaryl CoA reductase, EC 1.1.1.34
   Coenzyme_A + R Mevalonate <-> Hydroxymethylglutaryl_CoA  (cytosol)
   Genes: HMG2 [YLR450W] or HMG1 [YML075C]

2. Mevalonate kinase  ctp, EC 2.7.1.36
   R Mevalonate -> R 5 Phosphomevalonate  (cytosol)
   Genes: ERG12 [YMR208W]

3. Phosphomevalonate kinase, EC 2.7.4.2
   R 5 Phosphomevalonate -> R 5 Diphosphomevalonate  (cytosol)
   Genes: ERG8 [YMR220W]

4. Diphosphomevalonate decarboxylase, EC 4.1.1.33
   R 5 Diphosphomevalonate -> CO2 + Isopentenyl_diphosphate  (cytosol)
   Genes: MVD1 [YNR043W]

Genes: MVD1, HMG2, HMG1, ERG12, ERG8